# Cardiolipin Biosynthesis CL(8:0/10:0/i-12:0/16:0) (SMP0228341)

Organism: Homo sapiens
Category: Metabolite Pathway / Metabolic

## Summary
Cardiolipin (CL) is an important component of the inner mitochondrial membrane where it constitutes about 20% of the total lipid composition. It is essential for the optimal function of numerous enzymes that are involved in mitochondrial energy metabolism (Wikipedia). Cardiolipin biosynthesis occurs mainly in the mitochondria, but there also exists an alternative synthesis route for CDP-diacylglycerol that takes place in the endoplasmic reticulum. This second route may supplement this pathway. All membrane-localized enzymes are coloured dark green in the image. First, dihydroxyacetone phosphate (or glycerone phosphate) from glycolysis is used by the cytosolic enzyme glycerol-3-phosphate dehydrogenase [NAD(+)] to synthesize sn-glycerol 3-phosphate. Second, the mitochondrial outer membrane enzyme glycerol-3-phosphate acyltransferase esterifies an acyl-group to the sn-1 position of sn-glycerol 3-phosphate to form 1-acyl-sn-glycerol 3-phosphate (lysophosphatidic acid or LPA). Third, the enzyme 1-acyl-sn-glycerol-3-phosphate acyltransferase converts LPA into phosphatidic acid (PA or 1,2-diacyl-sn-glycerol 3-phosphate) by esterifying an acyl-group to the sn-2 position of the glycerol backbone. PA is then transferred to the inner mitochondrial membrane to continue cardiolipin synthesis. Fourth, magnesium-dependent phosphatidate cytidylyltransferase catalyzes the conversion of PA into CDP-diacylglycerol. Fifth, CDP-diacylglycerol--glycerol-3-phosphate 3-phosphatidyltransferase synthesizes phosphatidylglycerophosphate (PGP). Sixth, phosphatidylglycerophosphatase and protein-tyrosine phosphatase dephosphorylates PGP to form phosphatidylglycerol (PG). Last, cardiolipin synthase catalyzes the synthesis of cardiolipin by transferring a phosphatidyl group from a second CDP-diacylglycerol to PG. It requires a divalent metal cation cofactor.

## Proteins
Glycerol-3-phosphate dehydrogenase [NAD(+)], cytoplasmic (GPD1, P21695); 1-Acyl-sn-glycerol-3-phosphate acyltransferase epsilon (AGPAT5, Q9NUQ2); Phosphatidate cytidylyltransferase 2 (CDS2, O95674); CDP-diacylglycerol--glycerol-3-phosphate 3-phosphatidyltransferase, mitochondrial (PGS1, Q32NB8); Phosphatidylglycerophosphatase and protein-tyrosine phosphatase 1 (PTPMT1, Q8WUK0); Cardiolipin synthase (CRLS1, Q9UJA2); Glycerol-3-phosphate acyltransferase

## Genes in the diagram
GPAM

## Metabolites
Coenzyme A; Cytidine monophosphate; Cytidine triphosphate; Decanoyl-CoA; Dihydroxyacetone phosphate; Glycerol 3-phosphate; Hydrogen Ion; LysoPA(8:0/0:0); NAD; NADH; Octanoyl-CoA; PA(8:0/10:0); PG(16:0/16:0); Phosphate; Pyrophosphate; Water

## Reactions among these elements
1. Dihydroxyacetone phosphate + NADH => Glycerol 3-phosphate + NAD; catalysed by Glycerol-3-phosphate dehydrogenase [NAD(+)], cytoplasmic (GPD1)
2. Octanoyl-CoA + Glycerol 3-phosphate => Coenzyme A + LysoPA(8:0/0:0); catalysed by Glycerol-3-phosphate acyltransferase (GPAM)

## References
PMID 16678169, PMID 21173190, PMID 22409430, PMID 18238778, PMID 16460752, PMID 24549054, PMID 7772607, PMID 14702039, PMID 17974005